Pathway: Mismatch repair - Streptomyces sp. S1D4-11
KEGG pathway stsd03430
Organism: Streptomyces sp. S1D4-11 (Prokaryotes > Bacteria > Actinomycetota > Streptomyces)
The steps and any description are KEGG's general ones. This genome's genes are matched to them by orthology.
Class: Genetic Information Processing > Replication and repair

[Genes]
- pcrA (HEP87_32260): (GenBank) DNA helicase PcrA [K03657; EC 5.6.2.4]
- HEP87_34470: ATP-dependent DNA helicase UvrD2 [K03657; EC 5.6.2.4]
- xseA (HEP87_33875): (GenBank) exodeoxyribonuclease VII large subunit [K03601; EC 3.1.11.6]
- HEP87_33870: exodeoxyribonuclease VII small subunit [K03602; EC 3.1.11.6]
- HEP87_20750: single-stranded DNA-binding protein [K03111]
- HEP87_27360: single-stranded DNA-binding protein [K03111]
- dnaE (HEP87_16365): (GenBank) DNA polymerase III subunit alpha [K02337; EC 2.7.7.7]
- dnaN (HEP87_27505): (GenBank) DNA polymerase III subunit beta [K02338; EC 2.7.7.7]
- dnaN (HEP87_32955): (GenBank) DNA polymerase III subunit beta [K02338; EC 2.7.7.7]
- HEP87_29750: DNA polymerase III subunit delta' [K02341; EC 2.7.7.7]
- HEP87_14765: DEDDh family exonuclease [K02342; EC 2.7.7.7]
- HEP87_39430: 3'-5' exonuclease [K02342; EC 2.7.7.7]
- ligA (HEP87_36130): (GenBank) NAD-dependent DNA ligase LigA [K01972; EC 6.5.1.2]
